One subsystem of AGORA2 Enterococcus faecium 7330519 3, a genome-scale metabolic model of Enterococcus faecium 7330519 3, version 2.01: 4 reactions and 5 genes.

reaction | equation | compartment | EC | gene rule | PMID
Erythrose 4-phosphate dehydrogenase | D-Erythrose 4-phosphate + Water + Nicotinamide adenine dinucleotide <-> 4-Phospho-D-erythronate + 2 proton + Nicotinamide adenine dinucleotide - reduced | cytosol | 1.2.1.72 | 1157421.3.1119.peg or 1157421.3.1530.peg | -
Erythronate 4-phosphate (4per) dehydrogenase | 4-Phospho-D-erythronate + Nicotinamide adenine dinucleotide <-> proton + Nicotinamide adenine dinucleotide - reduced + 2-Oxo-3-hydroxy-4-phosphobutanoate | cytosol | 1.1.1.290 | 1157421.3.2170_4.peg or 1157421.3.2402_4.peg | -
Pyridoxine biosynthesis glutamine amidotransferase | Glyceraldehyde 3-phosphate + L-glutamine + D-ribulose 5-phosphate(2-) -> L-glutamate + 3 Water + proton + hydrogenphosphate + Pyridoxal 5-phosphate | cytosol | 2.4.2.- | - | -
Pyridoxal Kinase | ATP + Pyridoxal -> ADP + proton + Pyridoxal 5-phosphate | cytosol | 2.7.1.35 | 1157421.3.1015_12.peg | -

Genes: 1157421.3.1119.peg, 1157421.3.1530.peg, 1157421.3.2170_4.peg, 1157421.3.2402_4.peg, 1157421.3.1015_12.peg

Subsystem: Vitamin B6 metabolism